Cholesterol metabolism in Homo sapiens
Subsystem of blankName (saracardoso/Metabolic_Models), a genome-scale metabolic model of Homo sapiens. It holds 57 reactions and 31 genes.

- acetoacetyl-CoA + acetyl-CoA + H2O => CoA + H+ + HMG-CoA in the cytosol. MAR01437 (EC 2.3.3.10), encoded by HMGCS1. PMID 7913309, 11087424, 11108725, 1358203, 7893153. KEGG R01978; MetaNetX MNXR100660, MNXR107257. Closed in the default model.
- (R)-5-diphosphomevalonate + ATP => ADP + CO2 + isopentenyl-pPP + Pi in the cytosol. MAR01451 (EC 4.1.1.33), encoded by MVD. PMID 8626466, 11108725, 12121718, 12520181, 12736493, 12913254, 14972328, 15467276, 17180682, 8626466, 9375384. KEGG R01121; MetaNetX MNXR124221, MNXR97776.
- dimethylallyl-PP + isopentenyl-pPP => geranyl-PP + PPi in the cytosol. MAR01457 (EC 2.5.1.1, 2.5.1.10, 2.5.1.29), encoded by GGPS1 or FDPS. PMID 10026212, 9741684, 16684881, 11108725, 12121718, 17180682, 7295734, 8119922, 8188698. KEGG R01658; MetaNetX MNXR97512.
- geranyl-PP + isopentenyl-pPP => farnesyl-PP + PPi in the cytosol. MAR01460 (EC 2.5.1.1, 2.5.1.10, 2.5.1.29), encoded by GGPS1 or FDPS. PMID 10026212, 9741684, 16684881, 11108725, 12121718, 17180682, 7295734, 8119922, 8188698. KEGG R02003; MetaNetX MNXR99634.
- H+ + NADH + O2 + provitamin D3 => 27alpha-hydroxy-7-dehydrocholesterol + H2O + NAD+ in the cytosol. MAR01531 (EC 1.14.13.15), encoded by CYP27A1. PMID 11254748, 12581873. MetaNetX MNXR103635.
- H+ + NADPH + zymosterol => cholestenol + NADP+ in the cytosol. MAR01570 (EC 1.3.1.72), encoded by DHCR24. PMID 12162789, 9291139, 9638657. KEGG R07498; MetaNetX MNXR105284.
- HMG-CoA => acetoacetate + acetyl-CoA in the mitochondria. MAR01577 (EC 4.1.3.4), encoded by HMGCL or HMGCLL1. PMID 8440722, 164460, 8440722. KEGG R01360; MetaNetX MNXR100662, MNXR106950. Closed in the default model.
- acetoacetate + ATP + CoA => acetoacetyl-CoA + AMP + PPi in the mitochondria. MAR01576 (EC 6.2.1.16), encoded by AACS. PMID 4073493. Rhea 16118, 16117; KEGG R01357; MetaNetX MNXR95136. Closed in the default model.
- acetoacetyl-CoA + CoA <=> 2 acetyl-CoA in the peroxisome. MAR03105 (EC 2.3.1.9), encoded by ACAT2. PMID 10064897, 10806397, 1121274, 11330060, 15733928, 1679347, 16927236, 17236799, 1735445, 1979337, 3194209, 6131897, 6378901, 7911016, 8241273. Rhea 21039, 21036; KEGG R00238; MetaNetX MNXR95194.
- 2 H+ + HMG-CoA + 2 NADPH => (R)-mevalonate + CoA + 2 NADP+ in the peroxisome. MAR04630 (EC 1.1.1.34), encoded by HMGCR. PMID 10698924, 11108725, 12454262, 3745272, 3883347. KEGG R02082; MetaNetX MNXR107304. Closed in the default model.
- (R)-mevalonate + ATP => ADP + H+ + (R)-5-phosphomevalonate in the peroxisome. Mevalonate Kinase (ATP) (EC 2.7.1.36), encoded by MVK. PMID 11111079. Rhea 17066, 17065; MetaNetX MNXR101495.
- ATP + (R)-5-phosphomevalonate => ADP + (R)-5-diphosphomevalonate in the peroxisome. Phosphomevalonate Kinase (EC 2.7.4.2), encoded by PMVK. PMID 11111079. Rhea 16342, 16341; MetaNetX MNXR103043.
- ATP + (R)-5-diphosphomevalonate => ADP + CO2 + isopentenyl-pPP + Pi in the peroxisome. Diphosphomevalonate Decarboxylase (EC 4.1.1.33), encoded by MVD. PMID 8188698. MetaNetX MNXR97776.
- isopentenyl-pPP + dimethylallyl-PP => PPi + geranyl-PP in the peroxisome. Dimethylallyltranstransferase (EC 2.5.1.1), encoded by FDPS. PMID 8188698. MetaNetX MNXR97512.
- isopentenyl-pPP + geranyl-PP => PPi + farnesyl-PP in the peroxisome. Geranyltranstransferase (EC 2.5.1.10), encoded by FDPS. PMID 8188698. MetaNetX MNXR99634.
- isopentenyl-pPP <=> dimethylallyl-PP in the peroxisome. Isopentenyl-Diphosphate D-Isomerase (EC 5.3.3.2), encoded by IDI1 or IDI2. PMID 11111079. MetaNetX MNXR100796.
- HMG-CoA => acetyl-CoA + acetoacetate in the peroxisome. Hydroxymethylglutaryl Coenzyme A Lyase (EC 4.1.3.4), encoded by HMGCL. PMID 11111079. MetaNetX MNXR100662. Closed in the default model.
- 2 H+ + lanosterol + 3 NADPH + 3 O2 => 4,4-dimethyl-5alpha-cholesta-8,14,24-trien-3beta-ol + formate + 4 H2O + 3 NADP+ in the cytosol. Cytochrome P450 Lanosterol 14-Alpha-Demethylase (NADP) (EC 1.14.14.1), encoded by CYP4F8. PMID 10405341. MetaNetX MNXR101115.
- cholesterol + H+ + NADPH + O2 => H2O + NADP+ + 20-hydroxycholesterol in the mitochondria. Cholesterol Monooxygenase, no gene assigned. PMID 1525048. MetaNetX MNXR102300. Closed in the default model.
- H+ + NADPH + 2 farnesyl-PP => NADP+ + 2 PPi + squalene in the endoplasmic reticulum. Squalene Synthase (EC 2.5.1.21), encoded by FDFT1. PMID 1318747. MetaNetX MNXR104529.
- H+ + NADPH + O2 + squalene => H2O + NADP+ + squalene 2,3-oxide in the endoplasmic reticulum. Squalene Epoxidase, Endoplasmic Reticular (NADP) (EC 1.14.99.7), encoded by SQLE. PMID 1964954. MetaNetX MNXR104447.
- squalene 2,3-oxide => lanosterol in the endoplasmic reticulum. Lanosterol Synthase (EC 5.4.99.7), encoded by LSS. PMID 17925399, 17925400, 18830876, 18830877. MetaNetX MNXR101117.
- 2 H+ + 3 NADPH + 3 O2 + lanosterol => formate + 4 H2O + 3 NADP+ + 4,4-dimethyl-5alpha-cholesta-8,14,24-trien-3beta-ol in the endoplasmic reticulum. Lanosterol, NADPH:Oxygen Oxidoreductase (14-Methyl Cleaving) (EC 1.14.13.70), encoded by CYP51A1. PMID 11969204, 7946524. MetaNetX MNXR101115.
- H+ + NADPH + 4,4-dimethyl-5alpha-cholesta-8,14,24-trien-3beta-ol => NADP+ + 14-demethyllanosterol in the endoplasmic reticulum. C-14 Sterol Reductase (EC 1.3.1.70), encoded by TM7SF2. PMID 16784888. MetaNetX MNXR96383. Closed in the default model.
- 3 H+ + 3 NADPH + 3 O2 + 14-demethyllanosterol => 4 H2O + 3 NADP+ + 4alpha-carboxy-4beta-methyl-5alpha-cholesta-8,24-dien-3beta-ol in the endoplasmic reticulum. C-4 Sterol Methyl Oxidase (4, 4-Dimethylzymosterol) (EC 4.2.1.17), encoded by MSMO1. MetaNetX MNXR94990.
- NADP+ + 4alpha-carboxy-4beta-methyl-5alpha-cholesta-8,24-dien-3beta-ol => CO2 + H+ + NADPH + 3-keto-4-methylzymosterol in the endoplasmic reticulum. C-3 Sterol Dehydrogenase (4-Methylzymosterol), encoded by NSDHL. PMID 10710235, 14506130. MetaNetX MNXR95038.
- NADP+ + O2 + 3-keto-4-methylzymosterol => CO2 + H+ + NADPH + Zymosterol Intermediate 2 in the endoplasmic reticulum. C-4 Methyl Sterol Oxidase, encoded by NSDHL. MetaNetX MNXR96419.
- H+ + NADPH + Zymosterol Intermediate 2 => NADP+ + zymosterol in the endoplasmic reticulum. C-3 Sterol Keto Reductase (Zymosterol) (EC 4.2.1.17), encoded by HSD17B4. PMID 12829805. MetaNetX MNXR96413.
- zymosterol => 5alpha-cholesta-7,24-dien-3beta-ol in the endoplasmic reticulum. 3-Beta-Hydroxysteroid-Delta (8), Delta (7)-Isomerase (EC 5.3.3.5), encoded by EBP. PMID 10391219. MetaNetX MNXR96689.
- H+ + NADPH + O2 + 5alpha-cholesta-7,24-dien-3beta-ol => 2 H2O + NADP+ + 7-dehydrodesmosterol in the endoplasmic reticulum. Lathosterol Oxidase (EC 1.3.3.2), encoded by SC5D. PMID 10344195. MetaNetX MNXR101244.
- H+ + NADPH + 7-dehydrodesmosterol => NADP+ + desmosterol in the endoplasmic reticulum. 7-Dehydrocholesterol Reductase (EC 1.3.1.21), encoded by DHCR7. PMID 9465114. MetaNetX MNXR97383.
- FADH2 + desmosterol => cholesterol + FAD in the endoplasmic reticulum. 24-Dehydrocholesterol Reductase [Precursor] (EC 2.3.1.42), encoded by DHCR24. PMID 17984220, 19520779, 19520780. MetaNetX MNXR97382.
- H+ + NADPH + desmosterol => cholesterol + NADP+ in the endoplasmic reticulum. Desmosterol Reductase, encoded by DHCR24. PMID 17015489, 18216769, 6833883, 11229876.
- NADP+ + lathosterol <=> H+ + NADPH + 5alpha-cholesta-7,24-dien-3beta-ol in the endoplasmic reticulum. Lanosterol D24-Reductase (EC 1.3.1.72), encoded by DHCR24. PMID 7946524. MetaNetX MNXR96690.
- H+ + NADPH + zymosterol <=> NADP+ + cholestenol in the endoplasmic reticulum. Delta24-Sterol Reductase (EC 1.3.1.72), encoded by DHCR24. PMID 12162789, 9291139, 9638657. MetaNetX MNXR105284.
- cholestenol => lathosterol in the endoplasmic reticulum. 3-Beta-Hydroxysteroid-Delta (8), Delta (7)-Isomerase (EC 5.3.3.5), encoded by EBP. PMID 10391219. MetaNetX MNXR96687.
- H+ + NADPH + O2 + lathosterol => 2 H2O + NADP+ + provitamin D3 in the endoplasmic reticulum. Lathosterol Oxidase (EC 1.3.3.2), encoded by SC5D or CYP7A1. PMID 10344195. MetaNetX MNXR101245.
- H+ + NADPH + provitamin D3 => cholesterol + NADP+ in the endoplasmic reticulum. 7-Dehydrocholesterol Reductase (EC 1.3.1.21), encoded by DHCR7. PMID 15670717. MetaNetX MNXR97384.
- lathosterol <=> cholestenol in the endoplasmic reticulum. 5Alpha-Cholest-7-En-3Beta-Ol Delta7-Delta8-Isomerase (EC 5.3.3.5), encoded by EBP. PMID 12133002, 4475632, 5810070.
- NAD+ + O2 + 3-keto-4-methylzymosterol => CO2 + H+ + NADH + Zymosterol Intermediate 2 in the endoplasmic reticulum. C-4 Methyl Sterol Oxidase, encoded by MSMO1 or NSDHL. MetaNetX MNXR96420.
- 3 H+ + NADP+ + 3-keto-4-methylzymosterol => NADPH + 4alpha-methylzymosterol in the endoplasmic reticulum. Hydroxysteroid (17-Beta) Dehydrogenase 7 (EC 1.1.1.270), encoded by HSD17B7. PMID 10544267, 12732193, 12829805. Closed in the default model.
- 2 H2O + 4alpha-methylzymosterol => CO2 + 6 H+ + zymosterol in the endoplasmic reticulum. Biosynthesis of Steroids Enzyme Catalyzed, no gene assigned. PMID 11108725. Closed in the default model.
- NAD+ + 4alpha-carboxy-4beta-methyl-5alpha-cholesta-8,24-dien-3beta-ol => CO2 + H+ + NADH + 3-keto-4-methylzymosterol in the endoplasmic reticulum. C-3 Sterol Dehydrogenase (4-Methylzymosterol), encoded by NSDHL. PMID 12829805. MetaNetX MNXR96410.
- NADP+ + 14-demethyllanosterol <=> H+ + NADPH + 4,4-dimethyl-5alpha-cholesta-8,14,24-trien-3beta-ol in the endoplasmic reticulum. 4, 4-Dimethyl-5A-Cholesta-8, 24-Dien-3B-Ol:NADP+ D14-Oxidoreductase (EC 1.3.1.70), encoded by TM7SF2. PMID 11969204, 7946524.
- H+ + NADPH + 2 O2 + 14-demethyllanosterol => 2 H2O + NADP+ + 4alpha-carboxy-4beta-methyl-5alpha-cholesta-8,24-dien-3beta-ol in the endoplasmic reticulum. Methylsterol Monooxygenase (EC 1.14.13.72), no gene assigned. PMID 14653780, 6299366, 7430141.
- H+ + NADPH + presqualene-PP <=> NADP+ + PPi + squalene in the endoplasmic reticulum. Presqualene Diphosphate:Farnesyl-Diphosphate Farnesyltransferase (EC 2.5.1.21), encoded by FDFT1. PMID 10449533, 1527001, 7864626, 8509416.
- 2 farnesyl-PP <=> PPi + presqualene-PP in the endoplasmic reticulum. Farnesyl-Diphosphate:Farnesyl-Diphosphate Farnesyltransferase (EC 2.5.1.21), encoded by FDFT1. PMID 11108725, 1527001, 17180682, 7864626, 8509416.
- 3 24,25-dihydrolanosterol + CO2 => 2 H2O + 3 4,4-Dimethylcholesta-8(9),14-Dien-3Beta-Ol + 4 One Carbon Unit in the cytosol. RE3180C, no gene assigned. PMID 11111101. Closed in the default model.
- H+ + NADPH + 4,4-Dimethylcholesta-8(9),14-Dien-3Beta-Ol => 4,4-dimethyl-5alpha-cholesta-8-en-3-beta-ol + NADP+ in the cytosol. Delta14-Sterol Reductase (EC 1.3.1.70), encoded by TM7SF2. PMID 11111101. Closed in the default model.
- CO2 + 3 lanosterol => 3 4,4-dimethyl-5alpha-cholesta-8,14,24-trien-3beta-ol + 2 H2O + 4 One Carbon Unit in the cytosol. RE3181C, no gene assigned. PMID 11111101. Closed in the default model.
- H2O + 1-Gamma-Linolenoyl-Cholesterol, Cholesterol-Ester (18:3, Delta 6, 9, 12) => cholesterol + gamma-linolenate + H+ in the lysosome. Hydrolysis of 1-Gamma-Linolenoyl-Cholesterol, Cholesterol-Ester (18:3, Delta 6, 9, 12) (EC 3.1.1.13), encoded by LIPA or CEL. PMID 377822. Closed in the default model.
- H2O + 1-Linoleoyl-Cholesterol, Cholesterol-Ester (18:2, Delta 9, 12) => cholesterol + H+ + linoleate in the lysosome. Hydrolysis of 1-Linoleoyl-Cholesterol, Cholesterol-Ester (18:2, Delta 9, 12) (EC 3.1.1.13), encoded by LIPA or CEL. PMID 377822. Closed in the default model.
- H2O + 1-Vaccenoyl-Cholesterol, Cholesterol-Ester (18:1, Delta 11) => cholesterol + cis-vaccenic acid + H+ in the lysosome. Hydrolysis of 1-Vaccenoyl-Cholesterol, Cholesterol-Ester (18:1, Delta 11) (EC 3.1.1.13), encoded by LIPA or CEL. PMID 377822. Closed in the default model.
- H2O + 1-Timnodnoyl-Cholesterol, Cholesterol-Ester (20:5, Delta 5,8,11,14,17) => cholesterol + EPA + H+ in the lysosome. Hydrolysis of 1-Timnodnoyl-Cholesterol, Cholesterol-Ester (20:5, Delta 5, 8, 11, 14, 17) (EC 3.1.1.13), encoded by LIPA or CEL. PMID 377822. Closed in the default model.
- H2O + Cholesteryl Arachidonate, Cholesterol-Ester (20:4, Delta 5,8,11,14) => arachidonate + cholesterol + H+ in the lysosome. Hydrolysis of Cholesteryl Arachidonate, Cholesterol-Ester (20:4, Delta 5, 8, 11, 14) (EC 3.1.1.13), encoded by LIPA or CEL. PMID 377822. Closed in the default model.
- H2O + Cholesteryl Docosahexanoate, Cholesterol-Ester (22:6, Delta 4,7,10,13,16,19) => cholesterol + DHA + H+ in the lysosome. Hydrolysis of Cholesteryl Docosahexanoate, Cholesterol-Ester (22:6, Delta 4, 7, 10, 13, 16, 19) (EC 3.1.1.13), encoded by LIPA or CEL. PMID 377822. Closed in the default model.
- (R)-mevalonate + H+ => H2O + Mevalonate-Lactone in the cytosol. Formation of Mevalonate-Lactone, no gene assigned. PMID 11522061. Closed in the default model.